AGORA2 Bacteroides nov ERR1022456: genome-scale metabolic model of Bacteroides nov ERR1022456 (version 2.01)
AGORA2 reconstructs the metabolism of human-associated microbes: drafts from KBase/ModelSEED refined with the DEMETER pipeline (Heinken et al. 2023, PMID 36658342).

The model has 1208 reactions, 1135 metabolites and 670 genes. Metabolites by compartment: cytosol 907, extracellular space 114, periplasm 114.

Subsystems (reactions, genes):
- Transport, periplasmatic: 226, 0
- Glycerophospholipid metabolism: 124, 19
- Exchange/demand reaction: 122, 102
- Fatty acid synthesis: 102, 13
- Nucleotide interconversion: 47, 28
- Cell wall biosynthesis: 31, 20
- Lipopolysaccharide biosynthesis: 30, 14
- Folate metabolism: 25, 22
- Valine, leucine, and isoleucine metabolism: 22, 11
- Vitamin B12 metabolism: 22, 12
- Glycolysis/gluconeogenesis: 22, 29
- Pentose phosphate pathway: 21, 28
- Peptide metabolism: 18, 5
- Starch and sucrose metabolism: 17, 36
- Citric acid cycle: 16, 14
- Glycine, serine, alanine, and threonine metabolism: 16, 21
- Arginine and proline metabolism: 15, 16
- Aminosugar metabolism: 15, 37
- Methionine and cysteine metabolism: 15, 16
- NAD metabolism: 15, 13
- Vitamin B6 metabolism: 13, 8
- Ubiquinone and other terpenoid-quinone biosynthesis: 13, 0
- Histidine metabolism: 13, 12
- Terpenoid backbone biosynthesis: 13, 8
- Fructose and mannose metabolism: 13, 21
- Pentose and glucuronate interconversions: 12, 11
- Pyruvate metabolism: 12, 11
- Purine synthesis: 12, 13
- Vitamin B2 metabolism: 12, 12
- Pyrimidine synthesis: 12, 19
- Reactions with no subsystem: 12, 3
- CoA synthesis: 11, 10
- Phenylalanine metabolism: 11, 11
- Tryptophan metabolism: 9, 8
- Pyrimidine catabolism: 9, 7
- Purine catabolism: 8, 7
- Thiamine metabolism: 8, 8
- Alanine and aspartate metabolism: 8, 11
- Glutamate metabolism: 7, 11
- Propanoate metabolism: 6, 12
- Lysine metabolism: 5, 5
- Plant polysaccharide degradation: 5, 9
- Inositol phosphate metabolism: 5, 4
- Biotin metabolism: 4, 6
- Cholesterol metabolism: 4, 3
- Galactose metabolism: 4, 26
- Unassigned: 4, 6
- Fatty acid oxidation: 3, 5
- Urea cycle: 3, 2
- Nucleotide salvage pathway: 3, 2
- Transport, extracellular: 3, 0
- Tyrosine metabolism: 3, 7
- Glutathione metabolism: 2, 5
- Butanoate metabolism: 2, 2
- Nucleotide sugar metabolism: 2, 2
- Glyoxylate and dicarboxylate metabolism: 2, 3
- Oxidative phosphorylation: 2, 0
- Others: 2, 2
- Sulfur metabolism: 2, 3
- ROS detoxification: 2, 3
- Aminobenzoate degradation: 1, 3
- Phosphonate and phosphinate metabolism: 1, 1
- Beta-alanine metabolism: 1, 1
- Benzoate degradation: 1, 1
- tRNA Charging: 1, 1
- Tetrahydrobiopterin metabolism: 1, 2
- Miscellaneous: 1, 1
- Drug metabolism: 1, 0
- Biosynthesis of siderophore group nonribosomal peptides: 1, 1
- Squalene and cholesterol synthesis: 1, 2
- Aminophosphonate metabolism: 1, 1